EMBL GEMs Rhizobium leguminosarum bv trifolii WSM1689, a genome-scale metabolic model of Rhizobium leguminosarum bv trifolii WSM1689: subsystems with one or two reactions
The model file names no subsystems; reactions are grouped by the subsystem or pathway that their identifiers have in BiGG, VMH, KEGG or MetaCyc, so a group may be only a fragment of its pathway.

Benzoate degradation
- CoA + 3-Oxoadipyl-CoA => Acetyl-CoA + Succinyl-CoA in the cytosol. 3-oxoadipyl-CoA thiolase (EC 2.3.1.174), encoded by WP_025396413.1 or WP_025397831.1.

Urea cycle and metabolism of amino groups
- 4-Aminobutanal + H2O + NADP+ => 4-Aminobutanoate + 2 H+ + NADPH in the cytosol. 4-Aminobutyraldehyde:NAD+ oxidoreductase (EC 1.2.1.3), encoded by WP_017968031.1.

Vitamins & Cofactor Biosynthesis
- Acyl carrier protein + H2O => Apoprotein + H+ + Pantetheine 4'-phosphate in the cytosol. [acyl-carrier-protein] phosphodiesterase (EC 3.1.4.14), encoded by WP_025396763.1.

Pyruvate Met
- Acetyl phosphate + H2O => Acetate + H+ + Phosphate in the cytosol. Acylphosphatase (2) (EC 3.6.1.7), encoded by WP_025394801.1.

Nucleotide Metabolism
- AMP + Inorganic triphosphate <=> ADP + Diphosphate in the cytosol. Adenylate kinase (Inorganic triphosphate) (EC 2.7.4.3), encoded by WP_011651424.1.
- ATP + Ammonium + UTP => ADP + CTP + 2 H+ + Phosphate in the cytosol. CTP synthase  NH3 (EC 6.3.4.2), encoded by WP_012757532.1.

Purine metabolism (De novo)
- 5-amino-1-(5-phospho-D-ribosyl)imidazole + ATP + CO2 + H2O => 5-amino-1-(5-phospho-D-ribosyl)imidazole-4-carboxylate + ADP + 2 H+ + Phosphate in the cytosol. Phosphoribosylaminoimidazole carboxylase  ATP dependent, encoded by WP_025395974.1 and WP_025395975.1.

IMP Biosynthesis
- 5-amino-1-(5-phospho-D-ribosyl)imidazole + CO2 <=> 5-amino-1-(5-phospho-D-ribosyl)imidazole-4-carboxylate + H+ in the cytosol. Phosphoribosylaminoimidazole carboxylase (EC 4.1.1.21), encoded by WP_025395974.1 and WP_025395975.1.

Amino Acid Metabolism
- L-Alanine + H2O + NAD+ => H+ + NADH + Ammonium + Pyruvate in the cytosol. L-alanine dehydrogenase (EC 1.4.1.1), encoded by WP_020049625.1.
- N2-Acetyl-L-ornithine + L-Glutamate <=> N-Acetyl-L-glutamate + Ornithine in the cytosol. Ornithine transacetylase (EC 2.3.1.35), encoded by WP_025396177.1 or WP_025396231.1.

Stickland Reaction
- 2-Oxoglutarate + D-Alanine <=> D-Glutamate + Pyruvate in the cytosol. D-alanine transaminase (EC 2.6.1.21), encoded by WP_025394439.1.

Redox Metabolism
- Hydrogen peroxide + Methanol => Formaldehyde + 2 H2O in the cytosol. Peroxidase (multiple substrates) (EC 1.11.1.7), encoded by WP_025396941.1.
- Formaldehyde + H2O + NAD+ => Formate + 2 H+ + NADH in the cytosol. Aldehyde dehydrogenase  formaldehyde  NAD (EC 1.2.1.46), encoded by WP_025394844.1 or WP_025395227.1.

Phenylalanine, tyrosine and tryptophan biosynthesis
- Chorismate + Ammonium => Anthranilate + H+ + H2O + Pyruvate in the cytosol. Anthranilate synthase 2 (EC 4.1.3.27), no gene assigned.

Glycine, serine and threonine metabolism
- Betaine aldehyde + H2O + NAD+ => Glycine betaine + 2 H+ + NADH in the cytosol. Betaine-aldehyde dehydrogenase (EC 1.2.1.8), encoded by WP_025393720.1 or WP_025394162.1.

Alternate Carbon and Nitrogen source, Amines and Polyamines Metabolism
- Betaine aldehyde + H2O + NADP+ => Glycine betaine + 2 H+ + NADPH in the cytosol. Betaine-aldehyde dehydrogenase (EC 1.2.1.8), encoded by WP_025393720.1 or WP_025394162.1.
- H2O + Choline sulfate => Choline + H+ + Sulfate in the cytosol. CHOLINE-SULFATASE-RXN (EC 3.1.6.6), encoded by WP_025397496.1.

Starch and sucrose metabolism
- H2O + Cellobiose => 2 D-Glucose in the cytosol. Beta-glucosidase (EC 3.2.1.74), encoded by WP_025396925.1.
- H2O + Maltose => 2 D-Glucose in the cytosol. Alpha glucosidase (EC 3.2.1.20), encoded by WP_025395516.1 or WP_025395663.1.

Butanoate metabolism
- NAD+ + R R 2 3 Butanediol <=> H+ + NADH + R Acetoin in the cytosol. R R  butanediol dehydrogenase (EC 1.1.1.4), encoded by WP_025397968.1.
- CO2 + H2O <=> H+ + Bicarbonate in the cytosol. HCO3 equilibration reaction (EC 4.2.1.1), encoded by WP_025396477.1 (can also be spontaneous).

Cellulose Metabolism
- Phosphate + Cellobiose <=> D-Glucose 1-phosphate + D-Glucose in the cytosol. Cellobiose phosphorylase (EC 2.4.1.20), encoded by WP_025396431.1.

Other function
- Choline + FAD => Betaine aldehyde + FADH2 in the cytosol. Choline dehydrogenase  FAD dependent (EC 1.1.99.1), encoded by WP_025395347.1.

cyanophycin metabolism
- 2 H2O + Cyanophycin (multi-Larginyl-poli [L--aspartic acid]) polimer (n+2) => L-Arginine + L-Aspartate + Cyanophycin (multi-Larginyl-poli [L--aspartic acid]) polimer (n) in the cytosol. Cyanophycinase, encoded by WP_025395797.1.
- L-Arginine + L-Aspartate + 2 ATP + Cyanophycin (multi-Larginyl-poli [L--aspartic acid]) polimer (n) => 2 ADP + 2 H+ + 2 Phosphate + Cyanophycin (multi-Larginyl-poli [L--aspartic acid]) polimer (n+2) in the cytosol. Cyanophycin sinthetase, encoded by WP_051449403.1.

Folate biosynthesis
- Dihydroneopterin => Glycolaldehyde + 2 Amino 4 hydroxy 6 hydroxymethyl 7 8 dihydropteridine in the cytosol. Dihydroneopterin aldolase, encoded by folB.
- 4-Aminobenzoate + 2 Amino 4 hydroxy 6 hydroxymethyl 7 8 dihydropteridine => Dihydropteroate + H2O in the cytosol. Dihydropteroate synthase, no gene assigned.

Riboflavin metabolism
- GTP + 3 H2O => Formate + 2 H+ + Diphosphate + 2 5 Diamino 6 hydroxy 4 5 phosphoribosylamino pyrimidine in the cytosol. GTP cyclohydrolase II, encoded by WP_025393448.1 or WP_025394826.1.
- H+ + H2O + 2 5 Diamino 6 hydroxy 4 5 phosphoribosylamino pyrimidine => 5-Amino-6-(5'-phosphoribosylamino)uracil + Ammonium in the cytosol. Diaminohydroxyphosphoribosylaminopyrimidine deaminase, encoded by WP_025394023.1.

Tetrahydrobiopterin
- H+ + NADH + 6,7-Dihydrobiopterin => NAD+ + Tetrahydrobiopterin in the cytosol. 6,7-dihydropteridine reductase (EC 1.5.1.34), no gene assigned.

Methane metabolism
- Formate + NAD+ => CO2 + NADH in the cytosol. Formate dehydrogenase (EC 1.2.1.2), encoded by (WP_025393993.1 and WP_025396251.1) or (WP_025396251.1 and WP_025397045.1) or (WP_012759231.1 and WP_025396252.1 and WP_025396253.1 and WP_025396254.1).

Photosynthesis
- H+ + NADP+ + 2 Reduced ferredoxin <=> NADPH + 2 Oxidized ferredoxin in the cytosol. Ferredoxin---NADP+ reductase (EC 1.18.1.2), no gene assigned.

Membrane Metabolism
- 5 L Glutamyl L alanine => L-Alanine + 5-Oxoproline in the cytosol. GGLUCT2, no gene assigned.

Galactose metabolism
- H2O + Tryptophanyl-beta-D-glucuronide => D-Glucuronate + H+ + L-Tryptophan in the cytosol. Beta-glucuronidase (tryptophanyl), encoded by WP_025396138.1.
- L-Tryptophan + UDP-D-glucuronate <=> UDP + Tryptophanyl-beta-D-glucuronide in the cytosol. Glucuronosyltransferase (tryptophanyl), no gene assigned.

Glucan Metabolism
- 3 H2O + Beta-1,3/1,4-glucan (Barley, n=4, Glc beta1->3,4 Glc) => 4 D-Glucose in the cytosol. Glucan hydrolysis by beta-1,4- and beta-1,3 glucosidase, encoded by WP_025395754.1 or WP_025396925.1.
- 5 H2O + Beta-1,3/1,4-glucan (Barley, n=6, Glc beta1->3,4 Glc) => 6 D-Glucose in the cytosol. Glucan hydrolysis by beta-1,4- and beta-1,3 glucosidase, encoded by WP_025395754.1 or WP_025396925.1.

Glyoxylate Metabolism
- Glyoxylate + H+ + NADH => Glycolate + NAD+ in the cytosol. Glycolate dehydrogenase (NAD) (EC 1.1.1.79), encoded by WP_025396055.1 or WP_025396647.1 or WP_025397129.1.
- Glyoxylate + H+ + NADPH => Glycolate + NADP+ in the cytosol. Glycolate dehydrogenase (NADP) (EC 1.1.1.79), encoded by WP_025396055.1 or WP_025396647.1 or WP_025397129.1.

Calvin cycle/Pentose phosphate pathway
- (R)-S-Lactoylglutathione <=> Reduced glutathione + Methylglyoxal in the cytosol. Glyoxalase I; Ni-dependent (EC 4.4.1.5), encoded by WP_025394381.1.

Purine metabolism
- Guanosine + H2O => Guanine + D-Ribose in the cytosol. Gnnuc (EC 3.2.2.8), encoded by WP_025392889.1.

Glutathione metabolism
- 2 Reduced glutathione + Hydrogen peroxide => Oxidized glutathione + 2 H2O in the cytosol. Glutathione peridoxase (EC 1.11.1.9), encoded by WP_025394092.1.
- ATP + 2 H2O + 5-Oxoproline => ADP + L-Glutamate + H+ + Phosphate in the cytosol. 5-Oxoproline amidohydrolase (ATP-hydrolysing) (ir) (EC 3.5.2.9), no gene assigned.

Pyrimidine metabolism
- Cytidine + ITP => CMP + H+ + IDP in the cytosol. ITP:cytidine 5'-phosphotransferase (EC 2.7.1.48), encoded by WP_025392989.1.
- ITP + Uridine => H+ + IDP + UMP in the cytosol. Uridine kinase (ITP:Uridine) (EC 2.7.1.48), encoded by WP_025392989.1.

Fatty acid elongation
- Acetyl-CoA + 20 H+ + 7 Malonyl-CoA + 14 NADPH => 7 CO2 + 8 CoA + 6 H2O + Hexadecanoate (n-C16:0) + 14 NADP+ in the cytosol. B-ketoacyl synthetase (palmitate, n-C16:0) (EC 2.3.1.85), encoded by WP_025393217.1 and WP_025397944.1.

Channel-type facilitator
- Potassium [cytosol] + H+ [extracellular space] => H+ [cytosol] + Potassium [extracellular space]. Potassium transport out via proton antiport, encoded by WP_025393816.1 or WP_025393817.1 or WP_025393819.1 or WP_025393821.1 or WP_025393822.1 or WP_038613941.1.

Laminarine Metabolism
- H2O + Laminaribiose => 2 D-Glucose in the cytosol. Laminaribiase, encoded by WP_025396925.1.
- 14 H2O + Laminarin (n=30 repeat units, beta -1,3 glc) => 15 Laminaribiose in the extracellular space. Laminarinase (extracellular), encoded by WP_025395754.1.

Inositol phosphate metabolism
- D-Glucose 6-phosphate => 1D-myo-Inositol 1-phosphate in the cytosol. Myo Inositol 1 phosphate synthase (EC 5.5.1.4), encoded by WP_025395215.1 or WP_025395341.1 or WP_025397706.1.

1 2 Propanediol Catabolism
- CoA + NAD+ + Propanal <=> H+ + NADH + Propanoyl-CoA in the cytosol. Methylmalonate-semialdehyde dehydrogenase (propanol) (EC 1.2.1.87), encoded by WP_025393210.1.

Inositol Metabolism
- CoA + Malonate semialdehyde + NAD+ => Acetyl-CoA + CO2 + NADH in the cytosol. Methylmalonate-semialdehyde dehydrogenase (malonic semialdehyde) (EC 1.2.1.27), encoded by WP_025393210.1.

Sugar Metabolism
- Maltoheptaose => Maltooligosyltrehalose in the cytosol. MOTS, encoded by WP_025397680.1.
- H2O + Maltooligosyltrehalose => Maltopentaose + Trehalose in the cytosol. MOTH, no gene assigned.

Other
- H+ + Ammonia <=> Ammonium in the cytosol. Ammomnium proton dissociation, spontaneous (no gene).

Biomass and maintenance functions
- ATP + H2O => ADP + H+ + Phosphate in the cytosol. Nucleoside-triphosphatase (ATP) (EC 3.6.4.9), encoded by WP_017962755.1 or WP_025395913.1 or WP_025398142.1.
- ATP + H2O => ADP + H+ + Phosphate in the cytosol. ATP maintenance requirement (EC 3.6.1.15, 3.6.1.3, 3.6.1.5), spontaneous (no gene).

Photorespiration/Glyoxylate Degredation
- H+ + Oxalate => CO2 + Formate in the cytosol. Oxalate decarboxylase (EC 4.1.1.2), encoded by WP_025398377.1.

Gluconeogenesis
- H+ + Pyruvate + Lipoamide => CO2 + S-Acetyldihydrolipoamide in the cytosol. Pyruvate dehydrogenase (lipoamide) (EC 1.2.4.1), encoded by WP_025394430.1.
- CoA + S-Acetyldihydrolipoamide <=> Acetyl-CoA + Dihydrolipoamide in the cytosol. Pyruvate dehydrogenase (dihydrolipoamide) reversible (EC 2.3.1.12), no gene assigned.

Phenylalanine metabolism
- H+ + L-Phenylalanine => CO2 + Phenethylamine in the cytosol. L-Phenylalanine carboxy-lyase (EC 4.1.1.53), encoded by WP_041472645.1.
- H2O + O2 + Phenethylamine => Hydrogen peroxide + Ammonium + Phenylacetaldehyde in the cytosol. Phenethylamine oxidase (EC 1.4.3.6), no gene assigned.

Homogentisate Pathway
- O2 + L-Phenylalanine + Tetrahydrobiopterin => H2O + L-Tyrosine + 6,7-Dihydrobiopterin in the cytosol. L-Phenylalanine,tetrahydrobiopterin:oxygen oxidoreductase (4-hydroxylating) Phenylalanine, tyrosine and tryptophan biosynthesis EC:1.14.16.1, encoded by ELH04_RS08025.

Respiration
- ATP + Diphosphate => ADP + Inorganic triphosphate in the cytosol. Polyphosphate kinase, encoded by WP_011654468.1 or WP_025394002.1.
- ATP + Phosphate => ADP + Diphosphate in the cytosol. Polyphosphate kinase, encoded by WP_011654468.1.

Vitamin B6 metabolism
- O2 + Pyridoxine => Hydrogen peroxide + Pyridoxal in the cytosol. Pyridoxine oxidase (EC 1.4.3.5), encoded by WP_025393456.1.

Pyridoxine Metabolism
- 2 Hydrogen peroxide + Pyridoxamine => 2 H2O + Ammonium + 0.5 O2 + Pyridoxal in the cytosol. Pyridoxal oxidase (EC 1.4.3.5), encoded by WP_025393456.1.

ATP-driven transport
- ATP [cytosol] + H2O [cytosol] + Raffinose [extracellular space] => ADP [cytosol] + H+ [cytosol] + Phosphate [cytosol] + Raffinose [cytosol]. Raffinose transport via ABC system (import), no gene assigned.
- ATP [cytosol] + H2O [cytosol] + L-Threonine [extracellular space] => ADP [cytosol] + H+ [cytosol] + Phosphate [cytosol] + L-Threonine [cytosol]. L-threonine transport via ABC system, encoded by WP_003542337.1 and WP_003542342.1 and WP_025395513.1 and WP_025395697.1 and WP_032986649.1.

Raffinose Metabolism
- H2O + Raffinose => D-Fructose + Melibiose in the cytosol. Raffinose hydrolyzing enzyme (EC 3.2.1.26), encoded by WP_025397083.1.

Alternate Carbon source
- H2O + Raffinose => D-Fructose + Melibiose in the periplasm. Raffinose hydrolase (EC 3.2.1.26), encoded by WP_025397083.1.

PEP-dependent transporter
- Phosphoenolpyruvate [cytosol] + D-Sorbitol [extracellular space] => Pyruvate [cytosol] + D-Sorbitol 6-phosphate [cytosol]. D-sorbitol transport via PEP:Pyr PTS, no gene assigned.

Secondary transporters
- H+ [extracellular space] + D-Sorbitol [extracellular space] => H+ [cytosol] + D-Sorbitol [cytosol]. D sorbitol transport in via proton symport, no gene assigned.

Glycogen and sucrose metabolism
- D-Fructose 6-phosphate + UDPglucose => H+ + Sucrose 6-phosphate + UDP in the cytosol. Sucrose phosphate synthase (EC 2.4.1.14), no gene assigned.

Alanine, aspartate and glutamate metabolism
- Pyruvate + L-Serine <=> L-Alanine + Hydroxypyruvate in the cytosol. Serine-pyruvate aminotransferase (EC 2.6.1.51), encoded by WP_025398540.1.

Oxidoreduction of electron transfer metabolites
- H+ + NADPH + Succinyl-CoA <=> CoA + NADP+ + Succinic semialdehyde in the cytosol. Succinyl-coA reductase (NADPH) (EC 1.2.1.76), encoded by WP_025396580.1.

SUCC transport
- ATP [cytosol] + H2O [cytosol] + Succinate [extracellular space] => ADP [cytosol] + H+ [cytosol] + Phosphate [cytosol] + Succinate [cytosol]. Succinate transport via ABC system, encoded by WP_020051858.1.

Cofactor and Prosthetic Group Metabolism
- Hydrogen peroxide + Reduced thioredoxin => 2 H2O + Oxidized thioredoxin in the cytosol. Hydrogen peroxide reductase (thioredoxin) (EC 1.11.1.16), encoded by WP_025394092.1 or (WP_003544118.1 and WP_012757610.1) or (WP_012757610.1 and WP_025396370.1) or (WP_012757610.1 and WP_025397926.1).

Thiamine metabolism
- H2O + Thiamin => 4-Amino-5-hydroxymethyl-2-methylpyrimidine + 4-Methyl-5-(2-hydroxyethyl)-thiazole + H+ in the cytosol. Thiaminase (EC 3.5.99.2), encoded by WP_025396739.1.

Tryptophan metabolism
- 2-Oxoglutarate + L-Tryptophan <=> L-Glutamate + Indolepyruvate in the cytosol. Tryptophan transaminase (EC 2.6.1.27), encoded by WP_025393082.1 or WP_025393852.1 or WP_025396375.1 or WP_025398185.1 or WP_025398315.1.

UREA CYCLE
- 2 H+ + H2O + Urea => CO2 + 2 Ammonium in the cytosol. Urease (EC 3.5.1.5), encoded by WP_003542318.1 and WP_025395685.1 and WP_025395688.1.

Transport, ABC system
- ATP [cytosol] + H2O [cytosol] + Urea [periplasm] => ADP [cytosol] + H+ [cytosol] + Phosphate [cytosol] + Urea [cytosol]. Urea transport via ABC system (periplasm), encoded by WP_003542323.1 and WP_003542326.1 and WP_025395691.1 and WP_025395692.1 and WP_025395693.1.